AGORA2 Yersinia enterocolitica IP 10393: Glyoxylate and dicarboxylate metabolism
Organism: Yersinia enterocolitica IP 10393
9 reactions and 18 genes.

- 2-Hydroxy-3-oxoadipate + CO2 ⇌ 2-Oxoglutarate + glyoxylate + H+ in the cytosol. 2-Hydroxy-3-oxoadipate glyoxylate-lyase (carboxylating), encoded by D322_RS16225 or WP_005159264.1.
- glyoxylate + H2O + NAD+ → 2 H+ + NADH + oxalate(2-) in the cytosol. Glyoxylate Oxidase, encoded by WP_005162909.1 or WP_005157703.1.
- CoA + H+ + L-malate ⇌ Acetyl-CoA + glyoxylate + H2O in the cytosol. Glyoxylate synthase, reversible (EC 2.3.3.9), encoded by 1243181.3.1024_44.peg.
- glyoxylate + H+ + NADH → glycolate + NAD+ in the cytosol. Glycolate dehydrogenase (NAD) (EC 1.1.1.26), encoded by ((D322_RS13720 or D322_RS11945) and (D322_RS11945 or D322_RS13720)) or (D322_RS11945 or D322_RS13720).
- glyoxylate + H+ + NADPH → glycolate + NADP+ in the cytosol. Glycolate Dehydrogenase (NADP) (EC 1.1.1.79), encoded by (D322_RS11945 or D322_RS13720) and (D322_RS13720 or D322_RS11945).
- Formate + NAD+ → CO2 + NADH in the cytosol. Formate Dehydrogenase (EC 1.2.1.2), encoded by D322_RS10495 or (D322_RS19000 or D322_RS19005) or D322_RS13600 or D322_RS13605 or D322_RS13610.
- ATP + D-glycerate → D-Glycerate 2-phosphate + ADP + H+ in the cytosol. Glycerate Kinase (EC 2.7.1.165, 2.7.1.31), encoded by D322_RS10385 or WP_005165910.1.
- 3-hydroxypyruvate ⇌ 2-Hydroxy-3-oxopropanoate in the cytosol. hydroxypyruvate isomerase (EC 5.3.1.22), encoded by D322_RS09655.
- 2-phosphonatoglycolate(3-) + H2O → glycolate + phosphate in the cytosol. Phosphoglycolate Phosphatase (EC 3.1.3.18), encoded by D322_RS12760 or WP_005159711.1.

Genes: D322_RS16225, WP_005159264.1, D322_RS10495, D322_RS19000, D322_RS19005, D322_RS13600, D322_RS13605, D322_RS13610, WP_005162909.1, WP_005157703.1, 1243181.3.1024_44.peg, D322_RS10385, WP_005165910.1, D322_RS13720, D322_RS11945, D322_RS09655, D322_RS12760, WP_005159711.1